Glycerophospholipid metabolism in Akkermansia sp KLE1797
Subsystem of AGORA2 Akkermansia sp KLE1797, a genome-scale metabolic model of Akkermansia sp KLE1797, version 2.01. It holds 109 reactions and 11 genes.

reaction | equation | compartment | EC | gene rule | PMID
S-adenosylhomocysteine nucleosidase | S-Adenosyl-L-homocysteine + H2O => Adenine + S-Ribosyl-L-homocysteine | cytosol | 3.2.2.9 | - | -
14-methyl-hexa-decanoyl-ACP[acyl-carrier-protein] transferase | 14-methyl-hexa-decanoyl-ACP + CoA <=> acyl carrier protein + fa12coa,Anteiso-C17:0 CoA Anteisoheptadecanoyl-CoA | cytosol | 2.3.1.180 | HMPREF3038_RS03100 | -
2-methylbutanoyl-CoA[acyl-carrier-protein] transferase | 2-methylbutanoyl-CoA(4-) + acyl carrier protein <=> 2-methylbutanoyl-ACP,2-methylbutyryl-ACP + CoA | cytosol | 2.3.1.180 | HMPREF3038_RS03100 | -
12-methyl-tetra-decanoyl-ACP[acyl-carrier-protein] transferase | 12-methyl-tetra-decanoyl-ACP + CoA <=> acyl carrier protein + fa4coa,Anteiso-C15:0 CoA Anteisopentadecanoyl-CoA | cytosol | 2.3.1.180 | HMPREF3038_RS03100 | -
2-methylpropionyl-CoA[acyl-carrier-protein] transferase | acyl carrier protein + isobutyryl-CoA(4-) <=> 2-methylpropionyl-ACP,isobutyryl-ACP + CoA | cytosol | 2.3.1.180 | HMPREF3038_RS03100 | -
14-methyl-pentadecanoyl-ACP[acyl-carrier-protein] transferase | 14-methyl-pentadecanoyl-ACP + CoA <=> acyl carrier protein + fa6coa,Iso-C16:0 CoA Isohexadecanoyl-CoA | cytosol | 2.3.1.180 | HMPREF3038_RS03100 | -
15-methyl-hexa-decanoyl-ACP[acyl-carrier-protein] transferase | 15-methyl-hexa-decanoyl-ACP + CoA <=> acyl carrier protein + fa11coa, Iso-C17:0 CoA Isoheptadecanoyl-CoA | cytosol | 2.3.1.180 | HMPREF3038_RS03100 | -
13-methyl-tetra-decanoyl-ACP[acyl-carrier-protein] transferase | 13-methyl-tetra-decanoyl-ACP + CoA <=> acyl carrier protein + fa3coa,Iso-C15:0 CoA Isopentadecanoyl-CoA | cytosol | 2.3.1.180 | HMPREF3038_RS03100 | -
12-methyl-tridecanoyl-ACP[acyl-carrier-protein] transferase | 12-methyl-tridecanoyl-ACP + CoA <=> acyl carrier protein + fa1coa,Iso-C14:0 CoA Isotetradecanoyl-CoA | cytosol | 2.3.1.180 | HMPREF3038_RS03100 | -
3-methylbutanoyl-CoA[acyl-carrier-protein] transferase | acyl carrier protein + Isovaleryl-CoA <=> 3-methylbutanoyl-ACP,isovaleryl-ACP + CoA | cytosol | 2.3.1.180 | HMPREF3038_RS03100 | -
hexadecanoyl-ACP[acyl-carrier-protein] transferase | CoA + Palmitoyl-ACP (n-C16:0ACP) <=> acyl carrier protein + Palmitoyl-CoA (n-C16:0CoA) | cytosol | 2.3.1.180 | HMPREF3038_RS03100 | -
stearyl-ACP[acyl-carrier-protein] transferase | CoA + Octadecanoyl-ACP (n-C18:0ACP) <=> acyl carrier protein + Stearoyl-CoA (n-C18:0CoA) | cytosol | 2.3.1.180 | HMPREF3038_RS03100 | -
tetradecanoyl-ACP[acyl-carrier-protein] transferase | CoA + Myristoyl-ACP (n-C14:0ACP) <=> acyl carrier protein + Tetradecanoyl-CoA (n-C14:0CoA) | cytosol | 2.3.1.180 | HMPREF3038_RS03100 | -
myristoyl-1-acylglycerol-3-phosphate O-acyltransferase | 1-tetradecanoyl-sn-glycerol 3-phosphate + Tetradecanoyl-CoA (n-C14:0CoA) => CoA + 1,2-ditetradecanoyl-sn-glycerol 3-phosphate | cytosol | 2.3.1.51 | HMPREF3038_RS01005 | -
CDP-diacylglycerol synthetase (n-C14:0) | CTP + H+ + 1,2-ditetradecanoyl-sn-glycerol 3-phosphate => CDP-1,2-ditetradecanoylglycerol + Diphosphate | cytosol | 2.7.7.41 | HMPREF3038_RS08230 | -
Phosphatidylglycerol synthase (n-C14:0) | CDP-1,2-ditetradecanoylglycerol + Glycerol 3-phosphate => CMP + H+ + Phosphatidylglycerophosphate (ditetradecanoyl, n-C14:0) | cytosol | 2.7.8.5 | HMPREF3038_RS08695 | -
Phosphatidylserine syntase (n-C14:0) | CDP-1,2-ditetradecanoylglycerol + L-serine => CMP + H+ + phosphatidylserine (ditetradecanoyl, n-C14:0) | cytosol | 2.7.8.8 | HMPREF3038_RS03905 | -
Phosphatidylserine decarboxylase (n-C14:0) | H+ + phosphatidylserine (ditetradecanoyl, n-C14:0) => CO2 + phosphatidylethanolamine (ditetradecanoyl, n-C14:0) | cytosol | 4.1.1.65 | HMPREF3038_RS08350 | -
stearoyl-1-acylglycerol-3-phosphate O-acyltransferase | 1-octadecanoyl-sn-glycerol 3-phosphate + Stearoyl-CoA (n-C18:0CoA) => CoA + 1,2-dioctadecanoyl-sn-glycerol 3-phosphate | cytosol | 2.3.1.51 | HMPREF3038_RS01005 | -
CDP-diacylglycerol synthetase (n-C18:0) | CTP + H+ + 1,2-dioctadecanoyl-sn-glycerol 3-phosphate => CDP-1,2-dioctadecanoylglycerol + Diphosphate | cytosol | 2.7.7.41 | HMPREF3038_RS08230 | -
Phosphatidylglycerol synthase (n-C18:0) | CDP-1,2-dioctadecanoylglycerol + Glycerol 3-phosphate => CMP + H+ + Phosphatidylglycerophosphate (dioctadecanoyl, n-C18:0) | cytosol | 2.7.8.5 | HMPREF3038_RS08695 | -
phosphatidylglycerol phosphate phosphatase (n-C18:0) | H2O + Phosphatidylglycerophosphate (dioctadecanoyl, n-C18:0) => Phosphatidylglycerol (dioctadecanoyl, n-C18:0) + phosphate | cytosol | 3.1.3.27 | - | -
stearoyl-cardiolipin synthase | 2 Phosphatidylglycerol (dioctadecanoyl, n-C18:0) <=> cardiolipin (tetraoctadecanoyl, n-C18:0) + Glycerol | cytosol | 2.7.8.- | HMPREF3038_RS11335 | -
myristoyl-cardiolipin synthase | 2 Phosphatidylglycerol (ditetradecanoyl, n-C14:0) <=> cardiolipin (tetratetradecanoyl, n-C14:0) + Glycerol | cytosol | 2.7.8.- | HMPREF3038_RS11335 | -
palmitoyl-cardiolipin synthase | 2 Phosphatidylglycerol (dihexadecanoyl, n-C16:0) <=> cardiolipin (tetrahexadecanoyl, n-C16:0) + Glycerol | cytosol | 2.7.8.- | HMPREF3038_RS11335 | -
anteisopentadecanoyl-cardiolipin synthase | 2 Phosphatidylglycerol (12-methyl-tetradecanoyl, anteiso-C15) <=> cardiolipin (12-methyl-tetradecanoyl, anteiso-C15) + Glycerol | cytosol | 2.7.8.- | HMPREF3038_RS11335 | -
anteisoheptadecanoyl-cardiolipin synthase | 2 Phosphatidylglycerol (14-methyl-hexadecanoyl, anteiso-C17) <=> cardiolipin (14-methyl-hexadecanoyl, anteiso-C17) + Glycerol | cytosol | 2.7.8.- | HMPREF3038_RS11335 | -
isotetradecanoyl-cardiolipin synthase | 2 Phosphatidylglycerol (12-methyltridecanoyl, iso-C14) <=> cardiolipin (12-methyl-tridecanoyl, iso-C14) + Glycerol | cytosol | 2.7.8.- | HMPREF3038_RS11335 | -
isopentadecanoyl-cardiolipin synthase | 2 Phosphatidylglycerol (13-methyltetradecanoyl, iso-C15) <=> cardiolipin (13-methyl-tetradecanoyl, iso-C15) + Glycerol | cytosol | 2.7.8.- | HMPREF3038_RS11335 | -
isohexadecanoyl-cardiolipin synthase | 2 Phosphatidylglycerol (14-methylpentadecanoyl, iso-C16) <=> cardiolipin (14-methyl-pentadecanoyl, iso-C16) + Glycerol | cytosol | 2.7.8.- | HMPREF3038_RS11335 | -
isoheptadecanoyl-cardiolipin synthase | 2 Phosphatidylglycerol (15-methyl-hexadecanoyl, iso-C17) <=> cardiolipin (15-methyl-hexadecanoyl, iso-C17) + Glycerol | cytosol | 2.7.8.- | HMPREF3038_RS11335 | -
Phosphatidylserine syntase (n-C18:0) | CDP-1,2-dioctadecanoylglycerol + L-serine => CMP + H+ + phosphatidylserine (dioctadecanoyl, n-C18:0) | cytosol | 2.7.8.8 | HMPREF3038_RS03905 | -
Phosphatidylserine decarboxylase (n-C18:0) | H+ + phosphatidylserine (dioctadecanoyl, n-C18:0) => CO2 + phosphatidylethanolamine (dioctadecanoyl, n-C18:0) | cytosol | 4.1.1.65 | HMPREF3038_RS08350 | -
palmitoyl-1-acylglycerol-3-phosphate O-acyltransferase | 1-hexadecanoyl-sn-glycerol 3-phosphate + Palmitoyl-CoA (n-C16:0CoA) => CoA + 1,2-dihexadecanoyl-sn-glycerol 3-phosphate | cytosol | 2.3.1.51 | HMPREF3038_RS01005 | -
CDP-diacylglycerol synthetase (n-C16:0) | CTP + H+ + 1,2-dihexadecanoyl-sn-glycerol 3-phosphate => CDP-1,2-dihexadecanoylglycerol + Diphosphate | cytosol | 2.7.7.41 | HMPREF3038_RS08230 | -
Phosphatidylglycerol synthase (n-C16:0) | CDP-1,2-dihexadecanoylglycerol + Glycerol 3-phosphate => CMP + H+ + Phosphatidylglycerophosphate (dihexadecanoyl, n-C16:0) | cytosol | 2.7.8.5 | HMPREF3038_RS08695 | -
Phosphatidylserine syntase (n-C16:0) | CDP-1,2-dihexadecanoylglycerol + L-serine => CMP + H+ + phosphatidylserine (dihexadecanoyl, n-C16:0) | cytosol | 2.7.8.8 | HMPREF3038_RS03905 | -
Phosphatidylserine decarboxylase (n-C16:0) | H+ + phosphatidylserine (dihexadecanoyl, n-C16:0) => CO2 + phosphatidylethanolamine (dihexadecanoyl, n-C16:0) | cytosol | 4.1.1.65 | HMPREF3038_RS08350 | -
isotetradecanoyl-1-acylglycerol-3-phosphate O-acyltransferase | 1-isotetradecanoyl-sn-glycerol 3-phosphate (12-methyl-tridecanoyl, iso-C14) + fa1coa,Iso-C14:0 CoA Isotetradecanoyl-CoA => CoA + H+ + 1,2-diisotetradecanoyl-sn-glycerol 3-phosphate (12-methyl-tridecanoyl, iso-C14) | cytosol | 2.3.1.51 | HMPREF3038_RS01005 | -
isotetradecanoyl-phosphatidate cytidylyltransferase | CTP + H+ + 1,2-diisotetradecanoyl-sn-glycerol 3-phosphate (12-methyl-tridecanoyl, iso-C14) => CDP-1,2-diisotetradecanoylglycerol (12-methyl-tridecanoyl, iso-C14) + Diphosphate | cytosol | 2.7.7.41 | HMPREF3038_RS08230 | -
isotetradecanoyl-CDPdiacylglycerolsn-glycerol-3-phosphate 3-phosphatidyltransferase | CDP-1,2-diisotetradecanoylglycerol (12-methyl-tridecanoyl, iso-C14) + Glycerol 3-phosphate => CMP + H+ + Phosphatidylglycerophosphate (12-methyltridecanoyl, iso-C14) | cytosol | 2.7.8.5 | HMPREF3038_RS08695 | -
isotetradecanoyl-CDPdiacylglycerol-serine O-phosphatidyltransferase | CDP-1,2-diisotetradecanoylglycerol (12-methyl-tridecanoyl, iso-C14) + L-serine => CMP + H+ + Phosphatidylserine (12-methyl-tridecanoyl, iso-C14) | cytosol | 2.7.8.8 | HMPREF3038_RS03905 | -
isotetradecanoyl-phosphatidylserine decarboxylase | H+ + Phosphatidylserine (12-methyl-tridecanoyl, iso-C14) => CO2 + Phosphatidylethanolamine (12-methyl-tridecanoyl, iso-C14) | cytosol | 4.1.1.65 | HMPREF3038_RS08350 | -
isotetradecanoyl-glycerol-3-phosphate O-acyltransferase | Glycerol 3-phosphate + H+ + fa1coa,Iso-C14:0 CoA Isotetradecanoyl-CoA => 1-isotetradecanoyl-sn-glycerol 3-phosphate (12-methyl-tridecanoyl, iso-C14) + CoA | cytosol | 2.3.1.15 | HMPREF3038_RS07965 and HMPREF3038_RS04450 | -
isopentadecanoyl-1-acylglycerol-3-phosphate O-acyltransferase | 1-isopentadecanoyl-sn-glycerol 3-phosphate (13-methyl-tetradecanoyl, iso-C15) + fa3coa,Iso-C15:0 CoA Isopentadecanoyl-CoA => CoA + H+ + 1,2-diisopentadecanoyl-sn-glycerol 3-phosphate (13-methyl-tetradecanoyl, iso-C15) | cytosol | 2.3.1.51 | HMPREF3038_RS01005 | -
isopentadecanoyl-phosphatidate cytidylyltransferase | CTP + H+ + 1,2-diisopentadecanoyl-sn-glycerol 3-phosphate (13-methyl-tetradecanoyl, iso-C15) => CDP-1,2-diisopentadecanoylglycerol (13-methyl-tetradecanoyl, iso-C15) + Diphosphate | cytosol | 2.7.7.41 | HMPREF3038_RS08230 | -
isopentadecanoyl-CDPdiacylglycerolsn-glycerol-3-phosphate 3-phosphatidyltransferase | CDP-1,2-diisopentadecanoylglycerol (13-methyl-tetradecanoyl, iso-C15) + Glycerol 3-phosphate => CMP + H+ + Phosphatidylglycerophosphate (13-methyltetradecanoyl, iso-C15) | cytosol | 2.7.8.5 | HMPREF3038_RS08695 | -
isopentadecanoyl-CDPdiacylglycerol-serine O-phosphatidyltransferase | CDP-1,2-diisopentadecanoylglycerol (13-methyl-tetradecanoyl, iso-C15) + L-serine => CMP + H+ + Phosphatidylserine (13-methyl-tetradecanoyl, iso-C15) | cytosol | 2.7.8.8 | HMPREF3038_RS03905 | -
isopentadecanoyl-phosphatidylserine decarboxylase | H+ + Phosphatidylserine (13-methyl-tetradecanoyl, iso-C15) => CO2 + Phosphatidylethanolamine (13-methyl-tetradecanoyl, iso-C15) | cytosol | 4.1.1.65 | HMPREF3038_RS08350 | -
isopentadecanoyl-glycerol-3-phosphate O-acyltransferase | Glycerol 3-phosphate + H+ + fa3coa,Iso-C15:0 CoA Isopentadecanoyl-CoA => 1-isopentadecanoyl-sn-glycerol 3-phosphate (13-methyl-tetradecanoyl, iso-C15) + CoA | cytosol | 2.3.1.15 | HMPREF3038_RS04450 and HMPREF3038_RS07965 | -
isoheptadecanoyl-1-acylglycerol-3-phosphate O-acyltransferase | 1-isoheptadecanoyl-sn-glycerol 3-phosphate (15-methyl-hexadecanoyl, iso-C17) + fa11coa, Iso-C17:0 CoA Isoheptadecanoyl-CoA => CoA + 1,2-diisoheptadecanoyl-sn-glycerol 3-phosphate (15-methyl-hexadecanoyl, iso-C17) | cytosol | 2.3.1.51 | HMPREF3038_RS01005 | -
isoheptadecanoyl-phosphatidate cytidylyltransferase | CTP + H+ + 1,2-diisoheptadecanoyl-sn-glycerol 3-phosphate (15-methyl-hexadecanoyl, iso-C17) => CDP-1,2-diisoheptadecanoylglycerol (15-methyl-hexadecanoyl, iso-C17) + Diphosphate | cytosol | 2.7.7.41 | HMPREF3038_RS08230 | -
isoheptadecanoyl-CDPdiacylglycerolsn-glycerol-3-phosphate 3-phosphatidyltransferase | CDP-1,2-diisoheptadecanoylglycerol (15-methyl-hexadecanoyl, iso-C17) + Glycerol 3-phosphate => CMP + H+ + Phosphatidylglycerophosphate (15-methyl-hexadecanoyl, iso-C17) | cytosol | 2.7.8.5 | HMPREF3038_RS08695 | -
isoheptadecanoyl-Phosphatidylglycerophosphate phosphohydrolase | H2O + Phosphatidylglycerophosphate (15-methyl-hexadecanoyl, iso-C17) => Phosphatidylglycerol (15-methyl-hexadecanoyl, iso-C17) + phosphate | cytosol | 3.1.3.27 | - | -
isoheptadecanoyl-CDPdiacylglycerol-serine O-phosphatidyltransferase | CDP-1,2-diisoheptadecanoylglycerol (15-methyl-hexadecanoyl, iso-C17) + L-serine => CMP + H+ + Phosphatidylserine (15-methyl-hexadecanoyl, iso-C17) | cytosol | 2.7.8.8 | HMPREF3038_RS03905 | -
isoheptadecanoyl-phosphatidylserine decarboxylase | H+ + Phosphatidylserine (15-methyl-hexadecanoyl, iso-C17) => CO2 + Phosphatidylethanolamine (15-methyl-hexadecanoyl, iso-C17) | cytosol | 4.1.1.65 | HMPREF3038_RS08350 | -
isoheptadecanoyl-glycerol-3-phosphate O-acyltransferase | Glycerol 3-phosphate + fa11coa, Iso-C17:0 CoA Isoheptadecanoyl-CoA => 1-isoheptadecanoyl-sn-glycerol 3-phosphate (15-methyl-hexadecanoyl, iso-C17) + CoA | cytosol | 2.3.1.15 | HMPREF3038_RS07965 and HMPREF3038_RS04450 | -
isohexadecanoyl-1-acylglycerol-3-phosphate O-acyltransferase | 1-isohexadecanoyl-sn-glycerol 3-phosphate (14-methyl-pentadecanoyl, iso-C16) + fa6coa,Iso-C16:0 CoA Isohexadecanoyl-CoA => CoA + H+ + 1,2-diisohexadecanoyl-sn-glycerol 3-phosphate (14-methyl-pentadecanoyl, iso-C16) | cytosol | 2.3.1.51 | HMPREF3038_RS01005 | -
isohexadecanoyl-phosphatidate cytidylyltransferase | CTP + H+ + 1,2-diisohexadecanoyl-sn-glycerol 3-phosphate (14-methyl-pentadecanoyl, iso-C16) => CDP-1,2-diisohexadecanoylglycerol (14-methyl-pentadecanoyl, iso-C16) + Diphosphate | cytosol | 2.7.7.41 | HMPREF3038_RS08230 | -
isohexadecanoyl-CDPdiacylglycerolsn-glycerol-3-phosphate 3-phosphatidyltransferase | CDP-1,2-diisohexadecanoylglycerol (14-methyl-pentadecanoyl, iso-C16) + Glycerol 3-phosphate => CMP + H+ + Phosphatidylglycerophosphate (14-methylpentadecanoyl, iso-C16) | cytosol | 2.7.8.5 | HMPREF3038_RS08695 | -
isohexadecanoyl-CDPdiacylglycerol-serine O-phosphatidyltransferase | CDP-1,2-diisohexadecanoylglycerol (14-methyl-pentadecanoyl, iso-C16) + L-serine => CMP + H+ + Phosphatidylserine (14-methyl-pentadecanoyl, iso-C16) | cytosol | 2.7.8.8 | HMPREF3038_RS03905 | -
isohexadecanoyl-phosphatidylserine decarboxylase | H+ + Phosphatidylserine (14-methyl-pentadecanoyl, iso-C16) => CO2 + Phosphatidylethanolamine (14-methyl-pentadecanoyl, iso-C16) | cytosol | 4.1.1.65 | HMPREF3038_RS08350 | -
isohexadecanoyl-glycerol-3-phosphate O-acyltransferase | Glycerol 3-phosphate + H+ + fa6coa,Iso-C16:0 CoA Isohexadecanoyl-CoA => 1-isohexadecanoyl-sn-glycerol 3-phosphate (14-methyl-pentadecanoyl, iso-C16) + CoA | cytosol | 2.3.1.15 | HMPREF3038_RS07965 and HMPREF3038_RS04450 | -
anteisopentadecanoyl-1-acylglycerol-3-phosphate O-acyltransferase | 1-anteisopentadecanoyl-sn-glycerol 3-phosphate (12-methyl-tetradecanoyl, anteiso-C15) + fa4coa,Anteiso-C15:0 CoA Anteisopentadecanoyl-CoA => CoA + H+ + 1,2-dianteisopentadecanoyl-sn-glycerol 3-phosphate (12-methyl-tetradecanoyl, anteiso-C15) | cytosol | 2.3.1.51 | HMPREF3038_RS01005 | -
anteisopentadecanoyl-phosphatidate cytidylyltransferase | CTP + H+ + 1,2-dianteisopentadecanoyl-sn-glycerol 3-phosphate (12-methyl-tetradecanoyl, anteiso-C15) => CDP-1,2-dianteisopentadecanoylglycerol (12-methyl-tetradecanoyl, anteiso-C15) + Diphosphate | cytosol | 2.7.7.41 | HMPREF3038_RS08230 | -
anteisopentadecanoyl-CDPdiacylglycerolsn-glycerol-3-phosphate 3-phosphatidyltransferase | CDP-1,2-dianteisopentadecanoylglycerol (12-methyl-tetradecanoyl, anteiso-C15) + Glycerol 3-phosphate => CMP + H+ + Phosphatidylglycerophosphate (12-methyl-tetradecanoyl, anteiso-C15) | cytosol | 2.7.8.5 | HMPREF3038_RS08695 | -
anteisopentadecanoyl-CDPdiacylglycerol-serine O-phosphatidyltransferase | CDP-1,2-dianteisopentadecanoylglycerol (12-methyl-tetradecanoyl, anteiso-C15) + L-serine => CMP + H+ + Phosphatidylserine (12-methyl-tetradecanoyl, anteiso-C15) | cytosol | 2.7.8.8 | HMPREF3038_RS03905 | -
anteisopentadecanoyl-phosphatidylserine decarboxylase | H+ + Phosphatidylserine (12-methyl-tetradecanoyl, anteiso-C15) => CO2 + Phosphatidylethanolamine (12-methyl-tetradecanoyl, anteiso-C15) | cytosol | 4.1.1.65 | HMPREF3038_RS08350 | -
anteisopentadecanoyl-glycerol-3-phosphate O-acyltransferase | fa4coa,Anteiso-C15:0 CoA Anteisopentadecanoyl-CoA + Glycerol 3-phosphate + H+ => 1-anteisopentadecanoyl-sn-glycerol 3-phosphate (12-methyl-tetradecanoyl, anteiso-C15) + CoA | cytosol | 2.3.1.15 | HMPREF3038_RS07965 and HMPREF3038_RS04450 | -
anteisoheptadecanoyl-1-acylglycerol-3-phosphate O-acyltransferase | 1-anteisoheptadecanoyl-sn-glycerol 3-phosphate (14-methyl-hexadecanoyl, anteiso-C17) + fa12coa,Anteiso-C17:0 CoA Anteisoheptadecanoyl-CoA => CoA + 1,2-dianteisoheptadecanoyl-sn-glycerol 3-phosphate (14-methyl-hexadecanoyl, anteiso-C17) | cytosol | 2.3.1.51 | HMPREF3038_RS01005 | -
anteisoheptadecanoyl-phosphatidate cytidylyltransferase | CTP + H+ + 1,2-dianteisoheptadecanoyl-sn-glycerol 3-phosphate (14-methyl-hexadecanoyl, anteiso-C17) => CDP-1,2-dianteisoheptadecanoylglycerol (14-methyl-hexadecanoyl, anteiso-C17) + Diphosphate | cytosol | 2.7.7.41 | HMPREF3038_RS08230 | -
anteisoheptadecanoyl-CDPdiacylglycerolsn-glycerol-3-phosphate 3-phosphatidyltransferase | CDP-1,2-dianteisoheptadecanoylglycerol (14-methyl-hexadecanoyl, anteiso-C17) + Glycerol 3-phosphate => CMP + H+ + Phosphatidylglycerophosphate (14-methyl-hexadecanoyl, anteiso-C17) | cytosol | 2.7.8.5 | HMPREF3038_RS08695 | -
anteisoheptadecanoyl-Phosphatidylglycerophosphate phosphohydrolase | H2O + Phosphatidylglycerophosphate (14-methyl-hexadecanoyl, anteiso-C17) => Phosphatidylglycerol (14-methyl-hexadecanoyl, anteiso-C17) + phosphate | cytosol | 3.1.3.27 | - | -
anteisoheptadecanoyl-CDPdiacylglycerol-serine O-phosphatidyltransferase | CDP-1,2-dianteisoheptadecanoylglycerol (14-methyl-hexadecanoyl, anteiso-C17) + L-serine => CMP + H+ + Phosphatidylserine (14-methyl-hexadecanoyl, anteiso-C17) | cytosol | 2.7.8.8 | HMPREF3038_RS03905 | -
anteisoheptadecanoyl-phosphatidylserine decarboxylase | H+ + Phosphatidylserine (14-methyl-hexadecanoyl, anteiso-C17) => CO2 + Phosphatidylethanolamine (14-methyl-hexadecanoyl, anteiso-C17) | cytosol | 4.1.1.65 | HMPREF3038_RS08350 | -
anteisoheptadecanoyl-glycerol-3-phosphate O-acyltransferase | fa12coa,Anteiso-C17:0 CoA Anteisoheptadecanoyl-CoA + Glycerol 3-phosphate => 1-anteisoheptadecanoyl-sn-glycerol 3-phosphate (14-methyl-hexadecanoyl, anteiso-C17) + CoA | cytosol | 2.3.1.15 | HMPREF3038_RS07965 and HMPREF3038_RS04450 | -
glycerol-3-phosphate acyltransferase (C12:0) | Dodecanoyl-ACP (n-C12:0ACP) + Glycerol 3-phosphate => 1-acyl-sn-glycerol 3-phosphate(2-) + acyl carrier protein | cytosol | 2.3.1.15 | HMPREF3038_RS04450 and HMPREF3038_RS07965 | -
1-tetradecanoyl-sn-glycerol 3-phosphate O-acyltransferase (n-C12:0) | 1-acyl-sn-glycerol 3-phosphate(2-) + Dodecanoyl-ACP (n-C12:0ACP) => acyl carrier protein + 1,2-didodecanoyl-sn-glycerol 3-phosphate | cytosol | 2.3.1.51 | HMPREF3038_RS01005 | -
CDP-diacylglycerol synthetase (n-C12:0) | CTP + H+ + 1,2-didodecanoyl-sn-glycerol 3-phosphate => CDP-1,2-didodecanoylglycerol + Diphosphate | cytosol | 2.7.7.41 | HMPREF3038_RS08230 | -
Phosphatidylglycerol synthase (n-C12:0) | CDP-1,2-didodecanoylglycerol + Glycerol 3-phosphate => CMP + H+ + Phosphatidylglycerophosphate (didodecanoyl, n-C12:0) | cytosol | 2.7.8.5 | HMPREF3038_RS08695 | -
Phosphatidylserine syntase (n-C12:0) | CDP-1,2-didodecanoylglycerol + L-serine => CMP + H+ + phosphatidylserine (didodecanoyl, n-C12:0) | cytosol | 2.7.8.8 | HMPREF3038_RS03905 | -
Phosphatidylserine decarboxylase (n-C12:0) | H+ + phosphatidylserine (didodecanoyl, n-C12:0) => CO2 + phosphatidylethanolamine (didodecanoyl, n-C12:0) | cytosol | 4.1.1.65 | HMPREF3038_RS08350 | -
glycerol-3-phosphate acyltransferase (C14:0) | Glycerol 3-phosphate + Myristoyl-ACP (n-C14:0ACP) => 1-tetradecanoyl-sn-glycerol 3-phosphate + acyl carrier protein | cytosol | 2.3.1.15 | HMPREF3038_RS07965 and HMPREF3038_RS04450 | -
1-tetradecanoyl-sn-glycerol 3-phosphate O-acyltransferase (n-C14:0) | 1-tetradecanoyl-sn-glycerol 3-phosphate + Myristoyl-ACP (n-C14:0ACP) => acyl carrier protein + 1,2-ditetradecanoyl-sn-glycerol 3-phosphate | cytosol | 2.3.1.51 | HMPREF3038_RS01005 | -
glycerol-3-phosphate acyltransferase (C14:1) | Glycerol 3-phosphate + cis-tetradec-7-enoyl-[acyl-carrier protein] (n-C14:1) => 1-tetradec-7-enoyl-sn-glycerol 3-phosphate + acyl carrier protein | cytosol | 2.3.1.15 | HMPREF3038_RS04450 and HMPREF3038_RS07965 | -
1-tetradec-7-enoyl-sn-glycerol 3-phosphate O-acyltransferase (n-C14:1) | 1-tetradec-7-enoyl-sn-glycerol 3-phosphate + cis-tetradec-7-enoyl-[acyl-carrier protein] (n-C14:1) => acyl carrier protein + 1,2-ditetradec-7-enoyl-sn-glycerol 3-phosphate | cytosol | 2.3.1.51 | HMPREF3038_RS01005 | -
CDP-diacylglycerol synthetase (n-C14:1) | CTP + H+ + 1,2-ditetradec-7-enoyl-sn-glycerol 3-phosphate => CDP-1,2-ditetradec-7-enoylglycerol + Diphosphate | cytosol | 2.7.7.41 | HMPREF3038_RS08230 | -
Phosphatidylglycerol synthase (n-C14:1) | CDP-1,2-ditetradec-7-enoylglycerol + Glycerol 3-phosphate => CMP + H+ + Phosphatidylglycerophosphate (ditetradec-7-enoyl, n-C14:1) | cytosol | 2.7.8.5 | HMPREF3038_RS08695 | -
Phosphatidylserine syntase (n-C14:1) | CDP-1,2-ditetradec-7-enoylglycerol + L-serine => CMP + H+ + phosphatidylserine (ditetradec-7-enoyl, n-C14:1) | cytosol | 2.7.8.8 | HMPREF3038_RS03905 | -
Phosphatidylserine decarboxylase (n-C14:1) | H+ + phosphatidylserine (ditetradec-7-enoyl, n-C14:1) => CO2 + phosphatidylethanolamine (ditetradec-7-enoyl, n-C14:1) | cytosol | 4.1.1.65 | HMPREF3038_RS08350 | -
glycerol-3-phosphate acyltransferase (C16:0) | Glycerol 3-phosphate + Palmitoyl-ACP (n-C16:0ACP) => 1-hexadecanoyl-sn-glycerol 3-phosphate + acyl carrier protein | cytosol | 2.3.1.15 | HMPREF3038_RS04450 and HMPREF3038_RS07965 | -
1-hexadecanoyl-sn-glycerol 3-phosphate O-acyltransferase (n-C16:0) | 1-hexadecanoyl-sn-glycerol 3-phosphate + Palmitoyl-ACP (n-C16:0ACP) => acyl carrier protein + 1,2-dihexadecanoyl-sn-glycerol 3-phosphate | cytosol | 2.3.1.51 | HMPREF3038_RS01005 | -
glycerol-3-phosphate acyltransferase (C16:1) | Glycerol 3-phosphate + cis-hexadec-9-enoyl-[acyl-carrier protein] (n-C16:1) => 1-hexadec-9-enoyl-sn-glycerol 3-phosphate + acyl carrier protein | cytosol | 2.3.1.15 | HMPREF3038_RS04450 and HMPREF3038_RS07965 | -
1-hexadec-7-enoyl-sn-glycerol 3-phosphate O-acyltransferase (n-C16:1) | 1-hexadec-9-enoyl-sn-glycerol 3-phosphate + cis-hexadec-9-enoyl-[acyl-carrier protein] (n-C16:1) => acyl carrier protein + 1,2-dihexadec-9-enoyl-sn-glycerol 3-phosphate | cytosol | 2.3.1.51 | HMPREF3038_RS01005 | -
CDP-diacylglycerol synthetase (n-C16:1) | CTP + H+ + 1,2-dihexadec-9-enoyl-sn-glycerol 3-phosphate => CDP-1,2-dihexadec-9-enoylglycerol + Diphosphate | cytosol | 2.7.7.41 | HMPREF3038_RS08230 | -
Phosphatidylglycerol synthase (n-C16:1) | CDP-1,2-dihexadec-9-enoylglycerol + Glycerol 3-phosphate => CMP + H+ + Phosphatidylglycerophosphate (dihexadec-9-enoyl, n-C16:1) | cytosol | 2.7.8.5 | HMPREF3038_RS08695 | -
Phosphatidylserine syntase (n-C16:1) | CDP-1,2-dihexadec-9-enoylglycerol + L-serine => CMP + H+ + phosphatidylserine (dihexadec-9-enoyl, n-C16:1) | cytosol | 2.7.8.8 | HMPREF3038_RS03905 | -
Phosphatidylserine decarboxylase (n-C16:1) | H+ + phosphatidylserine (dihexadec-9-enoyl, n-C16:1) => CO2 + phosphatidylethanolamine (dihexadec-9enoyl, n-C16:1) | cytosol | 4.1.1.65 | HMPREF3038_RS08350 | -
glycerol-3-phosphate acyltransferase (C18:0) | Glycerol 3-phosphate + Octadecanoyl-ACP (n-C18:0ACP) => 1-octadecanoyl-sn-glycerol 3-phosphate + acyl carrier protein | cytosol | 2.3.1.15 | HMPREF3038_RS07965 and HMPREF3038_RS04450 | -
1-octadecanoyl-sn-glycerol 3-phosphate O-acyltransferase (n-C18:0) | 1-octadecanoyl-sn-glycerol 3-phosphate + Octadecanoyl-ACP (n-C18:0ACP) => acyl carrier protein + 1,2-dioctadecanoyl-sn-glycerol 3-phosphate | cytosol | 2.3.1.51 | HMPREF3038_RS01005 | -
glycerol-3-phosphate acyltransferase (C18:1) | Glycerol 3-phosphate + cis-octadec-11-enoyl-[acyl-carrier protein] (n-C18:1) => 1-octadec-11-enoyl-sn-glycerol 3-phosphate + acyl carrier protein | cytosol | 2.3.1.15 | HMPREF3038_RS07965 and HMPREF3038_RS04450 | -
1-octadec-7-enoyl-sn-glycerol 3-phosphate O-acyltransferase (n-C18:1) | 1-octadec-11-enoyl-sn-glycerol 3-phosphate + cis-octadec-11-enoyl-[acyl-carrier protein] (n-C18:1) => acyl carrier protein + 1,2-dioctadec-11-enoyl-sn-glycerol 3-phosphate | cytosol | 2.3.1.51 | HMPREF3038_RS01005 | -
CDP-diacylglycerol synthetase (n-C18:1) | CTP + H+ + 1,2-dioctadec-11-enoyl-sn-glycerol 3-phosphate => CDP-1,2-dioctadec-11-enoylglycerol + Diphosphate | cytosol | 2.7.7.41 | HMPREF3038_RS08230 | -
Phosphatidylglycerol synthase (n-C18:1) | CDP-1,2-dioctadec-11-enoylglycerol + Glycerol 3-phosphate => CMP + H+ + Phosphatidylglycerophosphate (dioctadec-11-enoyl, n-C18:1) | cytosol | 2.7.8.5 | HMPREF3038_RS08695 | -
Phosphatidylserine syntase (n-C18:1) | CDP-1,2-dioctadec-11-enoylglycerol + L-serine => CMP + H+ + phosphatidylserine (dioctadec-11-enoyl, n-C18:1) | cytosol | 2.7.8.8 | HMPREF3038_RS03905 | -
Phosphatidylserine decarboxylase (n-C18:1) | H+ + phosphatidylserine (dioctadec-11-enoyl, n-C18:1) => CO2 + phosphatidylethanolamine (dioctadec-11-enoyl, n-C18:1) | cytosol | 4.1.1.65 | HMPREF3038_RS08350 | -
Glycerol-3-Phosphate Dehydrogenase (NAD) | Glycerol 3-phosphate + NAD+ <=> Dihydroxyacetone phosphate + H+ + NADH | cytosol | 1.1.1.94 | HMPREF3038_RS07960 | -
Alkaline Phosphatase | Dihydroxyacetone phosphate + H2O => glycerone + phosphate | cytosol | 3.1.3.1 | HMPREF3038_RS12865 | -
glycerol-3-phosphate dehydrogenase (NADP) | Glycerol 3-phosphate + NADP+ => Dihydroxyacetone phosphate + H+ + NADPH | cytosol | 1.1.1.94 | HMPREF3038_RS07960 | -

Genes: HMPREF3038_RS03100, HMPREF3038_RS01005, HMPREF3038_RS12865, HMPREF3038_RS11335, HMPREF3038_RS08230, HMPREF3038_RS04450, HMPREF3038_RS07965, HMPREF3038_RS07960, HMPREF3038_RS08695, HMPREF3038_RS08350, HMPREF3038_RS03905